Sphingolipid metabolism in Homo sapiens
Subsystem of Generic genome-scale metabolic model of Homo sapiens (QuantitativeBiology/ai-hackathon-humangem), a genome-scale metabolic model of Homo sapiens. It holds 125 reactions and 118 genes.

- H+ + palmitoyl-CoA + serine → 3-dehydrosphinganine + CO2 + CoA in the cytosol. Palmitoyl-CoA:L-serine C-palmitoyltransferase (decarboxylating) (EC 2.3.1.50), encoded by SPTLC1 and SPTLC2 and SPTLC3. PMID 17023427, 9363775, 17331073, 11242114, 10722674, 12704216, 1317856.
- 3-dehydrosphinganine + H+ + NADPH → NADP+ + sphinganine in the cytosol. Sphinganine:NADP+ 3-oxidoreductase (EC 1.1.1.102), encoded by KDSR. PMID 15328338, 1317856.
- ATP + sphinganine → ADP + H+ + sphinganine-1-phosphate in the cytosol. ATP:sphinganine 1-phosphotransferase (EC 2.7.1.91), encoded by SPHK2 or DBP or SPHK1. PMID 10947957, 10751414, 10802064, 11410609, 2061324.
- H2O + sphinganine-1-phosphate → Pi + sphinganine in the cytosol. 3-sn-phosphatidate phosphohydrolase (EC 3.1.3.4), encoded by PLPP1 or PLPP2 or PLPP3. PMID 12411432, 12815058, 7575445.
- sphinganine + acyl-CoA pool → CoA + dihydroceramide pool + H+ in the cytosol. sphingosine N-acyltransferase (sphinganine) (EC 2.3.1.24), encoded by CERS4 or CERS5 or CERS2 or CERS3 or CERS6 or CERS1. PMID 16793762, 16100120, 18165233, 1317856, 9655376.
- dihydroceramide pool + H+ + NADPH + O2 → H2O + NADP+ + phytoceramide pool in the cytosol. dihydroceramide,ferrocytochrome b5:oxygen oxidoreductase (C4-hydroxylating) (EC 1.14.-.-), encoded by DEGS1 or DEGS2. PMID 15063729.
- H2O + phytoceramide pool → phytosphingosine + fatty acid pool in the cytosol. Phytoceramide amidohydrolase (EC 3.5.1.23), encoded by ACER3 or ASAH1 or ACER1 or ACER2 or ASAH2. PMID 11356846.
- ATP + phytosphingosine → ADP + H+ + Phytosphingosine-1-Phosphate in the cytosol. Sphingosine Kinase 1 (EC 2.7.1.91), encoded by SPHK1.
- Phytosphingosine-1-Phosphate → ethanolamine-phosphate + 2-Hydroxyhexadecanal in the cytosol. Sphingosine-1-Phosphate Lyase 1 (Phytosphingosine-1-Phosphate, Cytosol), no gene assigned.
- ethanolamine-phosphate + hexadecanal → sphinganine-1-phosphate in the cytosol. Sphinganine-1-phosphate pamlmitaldehyde-lyase (EC 4.1.2.27), encoded by SGPL1. PMID 8558101, 11018465, 2061324, 5432798.
- dihydroceramide pool + H2O ⇌ sphinganine + fatty acid pool in the cytosol. N-acylsphingosine amidohydrolase (EC 3.5.1.23), encoded by ACER3 or ASAH1 or ACER1 or ACER2 or ASAH2. PMID 12133002, 4475632, 5810070.
- dihydroceramide pool + H+ + NADPH + O2 → ceramide pool + 2 H2O + NADP+ in the cytosol. delta 4-desaturase, sphingolipid (dihydroceramide pool) (EC 1.14.-.-), encoded by DEGS1 or DEGS2. PMID 11937514, 9188692, 16137923, 9312549, 9677340, 8449895, 10880336, 10722759, 11937514, 8449895, 11937514, 10722759, 11937514, 8449895, 10880336, 10722759, 10880336.
- ceramide pool + PC-LD pool → 1,2-diacylglycerol-LD-PC pool + SM pool in the cytosol. ceramide:phosphatidylcholine cholinephosphotransferase (EC 2.7.8.27), encoded by SGMS2 or SGMS1. PMID 17449912, 14685263, 19233134, 4339164, 4817756, 17982138.
- H2O + SM pool → ceramide pool + H+ + phosphocholine in the cytosol. Sphingomyelin cholinephosphohydrolase (EC 3.1.4.12), encoded by SMPD3 or SMPD2 or SMPD4 or SMPD1 or ENPP7. PMID 10823942, 12885774, 37279.
- ceramide pool + CoA + H+ → sphingosine + acyl-CoA pool in the cytosol. acyl-CoA:sphingosine N-acyltransferase (EC 2.3.1.24), encoded by CERS4 or CERS5 or CERS2 or CERS3 or CERS6 or CERS1. PMID 17713573, 1317856, 9655376.
- ATP + sphingosine → ADP + H+ + sphingosine-1-phosphate in the cytosol. ATP:sphingosine 1-phosphotransferase (EC 2.7.1.91), encoded by SPHK2 or DBP or SPHK1. PMID 10947957, 10751414, 10802064, 11410609, 2061324.
- H2O + sphingosine-1-phosphate → Pi + sphingosine in the cytosol. 3-sn-phosphatidate phosphohydrolase (EC 3.1.3.4), encoded by PLPP1 or LPIN2 or LPIN3 or PLPP2 or PLPP3 or SGPP2. PMID 9705349.
- sphingosine-1-phosphate → ethanolamine-phosphate + hexadecenal in the cytosol. sphingosine-1-phosphate palmitaldehyde-lyase (phosphoethanolamine-forming) (EC 4.1.2.27), encoded by SGPL1. PMID 18558101, 11018465, 2061324, 5432798.
- H+ + hexadecenal + NADPH → hexadecanal + NADP+ in the cytosol. hexadecanal:NADP+ delta2-oxidoreductase (EC 1.3.1.27), no gene assigned.
- ATP + ceramide pool → ADP + ceramide-1P pool + H+ in the cytosol. ATP:ceramide 1-phosphotransferase (EC 2.7.1.138), encoded by CERK. PMID 11956206.
- ceramide-1P pool + H2O → ceramide pool + Pi in the cytosol. 3-sn-phosphatidate phosphohydrolase (EC 3.1.3.4), encoded by PLPP1 or PLPPR2 or PLPPR4 or PLPPR3 or LPIN3 or LPIN1 or PLPP2 or PLPP5 or PLPP3 or PLPP4. PMID 8403799.
- ceramide pool + UDP-glucose → glucosylceramide pool + H+ + UDP in the cytosol. UDP-glucose:N-acylsphingosine D-glucosyltransferase (EC 2.4.1.80), encoded by UGCG. PMID 10856719.
- glucosylceramide pool + H2O → ceramide pool + glucose in the cytosol. D-Glucosyl-N-acylsphingosine glucohydrolase (EC 3.2.1.45), encoded by GBA2 or GBA1 or GBA3. PMID 12133002, 4475632, 5810070.
- ceramide pool [extracellular] ⇌ ceramide pool [cytosol]. Ceramide Diffusion, no gene assigned.
- H2O + SM pool → sphingosylphosphorylcholine + fatty acid pool in the cytosol. SM pool hydrolysis, no gene assigned.
- H2O + sphingosylphosphorylcholine → H+ + phosphocholine + sphingosine in the cytosol. sphingomyelin phosphodiesterase (sphingosylphosphorylcholine) (EC 3.1.4.12), encoded by SMPD3 or SMPD2 or SMPD4 or SMPD1 or ENPP7.
- dihydroceramide pool + H+ + NADH + O2 → ceramide pool + 2 H2O + NAD+ in the cytosol. dihydroceramide pool hydroxylation, no gene assigned. PMID 10722759, 10880336, 11937514, 8449895.
- dihydroceramide pool + NADP+ → ceramide pool + H+ + NADPH in the cytosol. delta 4-desaturase, sphingolipid (dihydroceramide pool), encoded by DEGS1 or DEGS2.
- dihydroceramide pool + FAD → ceramide pool + FADH2 in the cytosol. delta 4-desaturase, sphingolipid (dihydroceramide pool), encoded by DEGS1 or DEGS2.
- dihydroceramide pool + H+ + NADPH + O2 → H2O + NADP+ + Phytoceramide in the cytosol. Sphingolipid C-4 Hydroxylase (Des2), encoded by DEGS2.
- CDP-choline + ceramide pool ⇌ CMP + H+ + SM pool in the endoplasmic reticulum. ceramide cholinephosphotransferase (CDP-choline) (EC 2.7.8.3), no gene assigned. PMID 10856719, 13610834.
- H2O + sphingosine-1-phosphate → Pi + sphingosine in the extracellular. 3-sn-phosphatidate phosphohydrolase (EC 3.1.3.4), encoded by PLPP1 or PLPP2 or PLPP3. PMID 9705349.
- glucosylceramide pool + UDP-galactose → H+ + LacCer pool + UDP in the Golgi apparatus. UDP-GlcNAc:betaGal beta-1,3-N-acetylglucosaminyltransferase (glucosylceramide pool) (EC 2.4.1.-), encoded by B3GNT3.
- LacCer pool + UDP-galactose → globotriaosylceramide + H+ + UDP in the Golgi apparatus. alpha 1,4-galactosyltransferase (P blood group) (LacCer pool) (EC 2.4.1.228), encoded by A4GALT.
- globotriaosylceramide + UDP-N-acetyl-D-galactosamine → globoside + H+ + UDP in the Golgi apparatus. beta-1,3-N-acetylgalactosaminyltransferase 1 (globoside blood group) (EC 2.4.1.79), encoded by B3GALNT1.
- globoside + UDP-galactose → galactosylgloboside + H+ + UDP in the Golgi apparatus. beta-1,3-galactosyltransferase (globoside) (EC 2.4.1.-), encoded by B3GALT5.
- galactosylgloboside + UDP-N-acetylglucosamine → glcnac-gal-globoside + H+ + UDP in the Golgi apparatus. UDP-GlcNAc:betaGal beta-1,3-N-acetylglucosaminyltransferase (G00097) (EC 2.4.1.-), encoded by B3GNT3.
- glcnac-gal-globoside + UDP-galactose → gal-glcnac-gal-globoside + H+ + UDP in the Golgi apparatus. glcnac-gal-globoside to gal-glcnac-gal-globoside conversion (EC 2.4.1.-), no gene assigned.
- CMP-N-acetylneuraminate + galactosylgloboside → CMP + H+ + sialyl-galactosylgloboside in the Golgi apparatus. beta-galactoside alpha-2,3-sialyltransferase (CMP-N-acetylneuraminate) (EC 2.4.3.4), encoded by ST3GAL1 or ST3GAL4 or ST3GAL2.
- CMP-N-acetylneuraminate + sialyl-galactosylgloboside → CMP + H+ + sialyl(1,3)-sialyl(2,6)-galactosylgloboside in the Golgi apparatus. ST6 N-acetylgalactosaminide alpha-2,6-sialyltransferase (CMP-N-acetylneuraminate) (EC 2.4.99.-), encoded by ST6GALNAC2.
- CMP-N-acetylneuraminate + sialyl-galactosylgloboside → CMP + H+ + sialyl(2,3)-sialyl(2,6)-galactosylgloboside in the Golgi apparatus. ST6 N-acetylgalactosaminide alpha-2,6-sialyltransferase (CMP-N-acetylneuraminate) (EC 2.4.99.-), encoded by ST6GALNAC2.
- CMP-N-acetylneuraminate + sialyl-galactosylgloboside → CMP + disialylgalactosylgloboside + H+ in the Golgi apparatus. ST8 alpha-N-acetyl-neuraminide alpha-2,8-sialyltransferase (CMP-N-acetylneuraminate) (EC 2.4.3.8), encoded by ST8SIA1.
- galactosylgloboside + GDP-L-fucose → fucosyl-galactosylgloboside + GDP + H+ in the Golgi apparatus. type 1 galactoside alpha-(1,2)-fucosyltransferase (galactosylgloboside) (EC 2.4.1.69), encoded by FUT1 or FUT2.
- globoside + UDP-N-acetyl-D-galactosamine → alpha-GalNAc-globoside + H+ + UDP in the Golgi apparatus. globoside alpha-N-acetylgalactosaminyltransferase (globoside) (EC 2.4.1.88), encoded by GBGT1.
- globotriaosylceramide + UDP-galactose → galthcrm heparan sulfate + H+ + UDP in the Golgi apparatus. globotriaosylceramide to galthcrm heparan sulfate conversion (EC 2.4.1.-), no gene assigned.
- galthcrm heparan sulfate + UDP-galactose → galgalthcrm heparan sulfate + H+ + UDP in the Golgi apparatus. UDP-GlcNAc:betaGal beta-1,3-N-acetylglucosaminyltransferase (galthcrm heparan sulfate) (EC 2.4.1.-), encoded by B3GNT3.
- galgalthcrm heparan sulfate + UDP-galactose → galgalgalthcrm heparan sulfate + H+ + UDP in the Golgi apparatus. UDP-GlcNAc:betaGal beta-1,3-N-acetylglucosaminyltransferase (EC 2.4.1.-), encoded by B3GNT3.
- LacCer pool + UDP-N-acetyl-D-galactosamine → GA2 + H+ + UDP in the Golgi apparatus. beta-1,4-N-acetyl-galactosaminyltransferase (LacCer pool) (EC 2.4.1.92), encoded by B4GALNT1. PMID 1601877, 8702839.
- GA2 + UDP-galactose → GA1 + H+ + UDP in the Golgi apparatus. beta-1,3-galactosyltransferase (GA2) (EC 2.4.1.62), encoded by B3GALT4.
- CMP-N-acetylneuraminate + GA1 → CMP + GM1b + H+ in the Golgi apparatus. beta-galactoside alpha-2,3-sialyltransferase (CMP-N-acetylneuraminate) (EC 2.4.3.4), encoded by ST3GAL1 or ST3GAL4 or ST3GAL2.
- CMP-N-acetylneuraminate + GM1b → CMP + GD1alpha + H+ in the Golgi apparatus. ST6 N-acetylgalactosaminide alpha-2,6-sialyltransferase (CMP-N-acetylneuraminate) (EC 2.4.99.-, 2.4.3.7), encoded by ST6GALNAC5 or ST6GALNAC4 or ST6GALNAC6 or ST6GALNAC3.
- CMP-N-acetylneuraminate + GD1alpha → CMP + GT1aalpha + H+ in the Golgi apparatus. ST6 N-acetylgalactosaminide alpha-2,6-sialyltransferase (CMP-N-acetylneuraminate) (EC 2.4.99.-), encoded by ST6GALNAC2.
- CMP-N-acetylneuraminate + GT1aalpha → CMP + GQ1balpha + H+ in the Golgi apparatus. ST6 N-acetylgalactosaminide alpha-2,6-sialyltransferase (CMP-N-acetylneuraminate) (EC 2.4.99.-), encoded by ST6GALNAC2.
- CMP-N-acetylneuraminate + GM1b → CMP + GD1c + H+ in the Golgi apparatus. ST8 alpha-N-acetyl-neuraminide alpha-2,8-sialyltransferase (CMP-N-acetylneuraminate) (EC 2.4.99.-), encoded by ST8SIA5. PMID 9199191.
- CMP-N-acetylneuraminate + GA2 → CMP + GM2alpha + H+ in the Golgi apparatus. ST6 N-acetylgalactosaminide alpha-2,6-sialyltransferase (CMP-N-acetylneuraminate) (EC 2.4.99.-), encoded by ST6GALNAC2.
- GM2alpha + UDP-galactose → GM1alpha + H+ + UDP in the Golgi apparatus. GM2alpha to GM1alpha conversion (EC 2.4.1.-), no gene assigned.
- CMP-N-acetylneuraminate + GM1alpha → CMP + GD1beta + H+ in the Golgi apparatus. ST6 N-acetylgalactosaminide alpha-2,6-sialyltransferase (CMP-N-acetylneuraminate) (EC 2.4.99.-), encoded by ST6GALNAC2.
- CMP-N-acetylneuraminate + LacCer pool → CMP + GM3 + H+ in the Golgi apparatus. ST3 beta-galactoside alpha-2,3-sialyltransferase (CMP-N-acetylneuraminate) (EC 2.4.3.9), encoded by ST3GAL5.
- CMP-N-acetylneuraminate + GM3 → CMP + GD3 + H+ in the Golgi apparatus. ST8 alpha-N-acetyl-neuraminide alpha-2,8-sialyltransferase (CMP-N-acetylneuraminate) (EC 2.4.3.8), encoded by ST8SIA1.
- CMP-N-acetylneuraminate + GD3 → CMP + GT3 + H+ in the Golgi apparatus. ST8 alpha-N-acetyl-neuraminide alpha-2,8-sialyltransferase (CMP-N-acetylneuraminate) (EC 2.4.99.-), encoded by ST8SIA5. PMID 9199191.
- GT3 + UDP-N-acetyl-D-galactosamine → GT2 + H+ + UDP in the Golgi apparatus. beta-1,4-N-acetyl-galactosaminyltransferase (GT3) (EC 2.4.1.92), encoded by B4GALNT1.
- GT2 + UDP-galactose → GT1c + H+ + UDP in the Golgi apparatus. beta-1,3-galactosyltransferase (GT2) (EC 2.4.1.62), encoded by B3GALT4.
- CMP-N-acetylneuraminate + GT1c → CMP + GQ1c + H+ in the Golgi apparatus. ST6 N-acetylgalactosaminide alpha-2,6-sialyltransferase (CMP-N-acetylneuraminate) (EC 2.4.99.-), encoded by ST6GALNAC2.
- CMP-N-acetylneuraminate + GQ1c → CMP + GP1c + H+ in the Golgi apparatus. ST8 alpha-N-acetyl-neuraminide alpha-2,8-sialyltransferase (CMP-N-acetylneuraminate) (EC 2.4.99.-), encoded by ST8SIA5. PMID 1606358.
- CMP-N-acetylneuraminate + GQ1c → CMP + GP1calpha + H+ in the Golgi apparatus. ST8 alpha-N-acetyl-neuraminide alpha-2,8-sialyltransferase (CMP-N-acetylneuraminate) (EC 2.4.99.-), encoded by ST8SIA5.
- acetyl-CoA + GT3 → 9-O-acetylated-GT3 + CoA in the Golgi apparatus. solute carrier (acetyl-CoA), encoded by SLC33A1.
- GD3 + UDP-N-acetyl-D-galactosamine → GD2 + H+ + UDP in the Golgi apparatus. beta-1,4-N-acetyl-galactosaminyltransferase (GD3) (EC 2.4.1.92), encoded by B4GALNT1.
- GD2 + UDP-galactose → GD1b + H+ + UDP in the Golgi apparatus. beta-1,3-galactosyltransferase (GD2) (EC 2.4.1.62), encoded by B3GALT4.
- CMP-N-acetylneuraminate + GD1b → CMP + GT1b + H+ in the Golgi apparatus. beta-galactoside alpha-2,3-sialyltransferase (CMP-N-acetylneuraminate) (EC 2.4.3.4), encoded by ST3GAL1 or ST3GAL4 or ST3GAL2.
- CMP-N-acetylneuraminate + GT1b → CMP + GQ1balpha + H+ in the Golgi apparatus. ST6 N-acetylgalactosaminide alpha-2,6-sialyltransferase (CMP-N-acetylneuraminate) (EC 2.4.99.-), encoded by ST6GALNAC6.
- CMP-N-acetylneuraminate + GT1b → CMP + GQ1b + H+ in the Golgi apparatus. ST8 alpha-N-acetyl-neuraminide alpha-2,8-sialyltransferase (CMP-N-acetylneuraminate) (EC 2.4.99.-), encoded by ST8SIA5. PMID 9199191.
- acetyl-CoA + GD3 → 9-O-acetylated-GD3 + CoA in the Golgi apparatus. solute carrier (acetyl-CoA), encoded by SLC33A1.
- GM3 + UDP-N-acetyl-D-galactosamine → GM2 + H+ + UDP in the Golgi apparatus. beta-1,4-N-acetyl-galactosaminyltransferase (GM3) (EC 2.4.1.92), encoded by B4GALNT1.
- GM2 + UDP-galactose → GM1 + H+ + UDP in the Golgi apparatus. beta-1,3-galactosyltransferase (GM2) (EC 2.4.1.62), encoded by B3GALT4.
- CMP-N-acetylneuraminate + GM1 → CMP + GD1a + H+ in the Golgi apparatus. beta-galactoside alpha-2,3-sialyltransferase (CMP-N-acetylneuraminate) (EC 2.4.3.4), encoded by ST3GAL1 or ST3GAL4 or ST3GAL2.
- CMP-N-acetylneuraminate + GD1a → CMP + GT1aalpha + H+ in the Golgi apparatus. ST6 N-acetylgalactosaminide alpha-2,6-sialyltransferase (CMP-N-acetylneuraminate) (EC 2.4.99.-), encoded by ST6GALNAC6.
- CMP-N-acetylneuraminate + GD1a → CMP + GT1a + H+ in the Golgi apparatus. ST8 alpha-N-acetyl-neuraminide alpha-2,8-sialyltransferase (CMP-N-acetylneuraminate) (EC 2.4.99.-), encoded by ST8SIA5. PMID 9199191.
- alpha-GalNAc-globoside + H2O → globoside + N-acetylgalactosamine in the lysosome. alpha-N-acetylgalactosaminidase (alpha-GalNAc-globoside) (EC 3.2.1.49), encoded by NAGA. PMID 1418679.
- D-galactosyl-N-acylsphingosine + PAPS → H+ + PAP + sulfatide galactocerebroside in the Golgi apparatus. galactose-3-O-sulfotransferase (D-galactosyl-N-acylsphingosine) (EC 2.8.2.11), encoded by GAL3ST1.
- H2O + sulfatide galactocerebroside → D-galactosyl-N-acylsphingosine + H+ + sulfate in the lysosome. arylsulfatase A (sulfatide galactocerebroside) (EC 3.1.6.8), encoded by ARSA.
- D-galactosyl-N-acylsphingosine + H2O → ceramide pool + galactose in the lysosome. D-galactosyl-N-acylsphingosine galactohydrolase (EC 3.2.1.46), encoded by GALC.
- ceramide pool + H2O → sphingosine + fatty acid pool in the lysosome. N-Acylsphingosine amidohydrolase (EC 3.5.1.23), encoded by ASAH1.
- digalactosylceramide + PAPS → digalactosylceramidesulfate + H+ + PAP in the Golgi apparatus. 3'-Phosphoadenylylsulfate:digalactosylceramide 3'-sulfotransferase (EC 2.8.2.11), encoded by GAL3ST1.
- digalactosylceramide + H2O → D-galactosyl-N-acylsphingosine + galactose in the lysosome. Digalactosylceramide galactohydrolase (EC 3.2.1.22), encoded by GLA.
- acetyl-CoA + GD3 → 9-O-acetylated-GD3 + CoA in the cytosol. solute carrier (acetyl-CoA), encoded by SLC33A1.
- acetyl-CoA + GT3 → 9-O-acetylated-GT3 + CoA in the cytosol. solute carrier (acetyl-CoA), encoded by SLC33A1.
- H2O + sphinganine-1-phosphate → Pi + sphinganine in the endoplasmic reticulum. 3-sn-phosphatidate phosphohydrolase (EC 3.1.3.-), encoded by SGPP1.
- H2O + sphingosine-1-phosphate → Pi + sphingosine in the endoplasmic reticulum. 3-sn-phosphatidate phosphohydrolase (EC 3.1.3.-), encoded by SGPP1.
- sphinganine-1-phosphate → ethanolamine-phosphate + hexadecanal in the endoplasmic reticulum. Sphinganine-1-phosphate pamlmitaldehyde-lyase (EC 4.1.2.27), encoded by SGPL1.
- H2O + sphingosine-1-phosphate → ethanolamine-phosphate + H+ + palmitate in the endoplasmic reticulum. sphingosine-1-phosphate lyase (sphingosine-1-phosphate) (EC 4.1.2.27), encoded by SGPL1.
- ceramide pool + UDP-glucose → glucosylceramide pool + H+ + UDP in the endoplasmic reticulum. UDP-glucose:N-acylsphingosine D-glucosyltransferase (EC 2.4.1.80), encoded by UGCG.
- glucosylceramide pool + UDP-galactose → H+ + LacCer pool + UDP in the endoplasmic reticulum. glucosylceramide pool to LacCer pool conversion (EC 2.4.1.-), encoded by GLT8D1 or B4GALT7 or PIGV or B4GALT1 or GALNT7 or B4GALT2 or A4GNT or B4GALT6 or PIGZ or GLT8D2 or B4GALT4 or GCNT7 or STT3A or B4GALNT3 or PIGM or GBGT1 or B3GNT7 or B4GALT5 or B4GALT3 or B3GALT2 or B3GALNT2 or STT3B or B4GALNT2 or B3GALT1 or B3GNT4 or B3GNT5 or B3GNT8 or B3GNT3 or B4GALNT4 or B3GALT5 or B3GLCT or POFUT4 or GLT6D1 or B3GNT9 or ALG1L2. PMID 10856719.
- H2O + Ganglioside Gm1 → galactose + GM2 in the lysosome. Beta-Galactosidase, Lysosomal, encoded by CTSA or GALNS or GLB1 or GM2A or PSAP or NEU1.
- GM2 + H2O → GM3 + N-acetylgalactosamine in the lysosome. Hexosaminidase A, Lysosomal (EC 3.2.1.52), encoded by HEXB and GM2A and HEXA.
- GA1 + H2O → GA2 + galactose in the lysosome. Beta-Galactosidase, Lysosomal, encoded by CTSA or GALNS or GLB1 or GM2A or PSAP or NEU1.
- GA2 + H2O → LacCer pool + N-acetylgalactosamine in the lysosome. Hexosaminidase A, Lysosomal Or Hexosaminidase B, Lysosomal (EC 3.2.1.52), encoded by (HEXB and GM2A and HEXA) or (HEXB and GM2A).
- H2O + LacCer pool → galactose + glucosylceramide pool in the lysosome. beta-D-Galactosyl-1,4-beta-D-glucosylceramide galactohydrolase (EC 3.2.1.23), encoded by LCT and GLB1L and GLB1 and TMPPE.
- GD1b + H2O → galactose + GD2 in the lysosome. Beta-Galactosidase, Lysosomal (EC 3.2.1.23), encoded by GLB1.
- GD2 + H2O → GD3 + N-acetylgalactosamine in the lysosome. Hexosaminidase A, Lysosomal (EC 3.2.1.52), encoded by HEXB and HEXA.
- GM1alpha + H2O → galactose + GM2alpha in the lysosome. Beta-Galactosidase Lysosomal (EC 3.2.1.23), encoded by GLB1.
- GD1a + H2O → N-acetylneuraminate + Ganglioside Gm1 in the cytosol. Sialidase, Cytosol (Neu2) (EC 3.2.1.18), encoded by NEU2.
- H2O + Ganglioside Gm1 → GA1 + N-acetylneuraminate in the cytosol. Sialidase, Cytosol (Neu2) (EC 3.2.1.18), encoded by NEU2.
- GD1b + H2O → N-acetylneuraminate + Ganglioside Gm1 in the cytosol. Sialidase, Cytosol (Neu2) (EC 3.2.1.18), encoded by NEU2.
- GD1c + H2O → GM1b + N-acetylneuraminate in the extracellular. Sialidase, Plasma Membrane (Neu3), no gene assigned.
- GM1b + H2O → GA1 + N-acetylneuraminate in the extracellular. Sialidase, Plasma Membrane (Neu3) (EC 3.2.1.18), encoded by NEU3.
- GD1a + H2O → N-acetylneuraminate + Ganglioside Gm1 in the extracellular. Sialidase, Plasma Membrane (Neu3) (EC 3.2.1.18), encoded by NEU3.
- GQ1b + H2O → GT1b + N-acetylneuraminate in the extracellular. Sialidase, Plasma Membrane (Neu3) (EC 3.2.1.18), encoded by NEU3.
- GT1b + H2O → GD1b + N-acetylneuraminate in the extracellular. Sialidase, Plasma Membrane (Neu3) (EC 3.2.1.18), encoded by NEU3.
- GD1b + H2O → N-acetylneuraminate + Ganglioside Gm1 in the extracellular. Sialidase, Plasma Membrane (Neu3) (EC 3.2.1.18), encoded by NEU3.
- GD2 + H2O → GM2 + N-acetylneuraminate in the extracellular. Sialidase, Plasma Membrane (Neu3) (EC 3.2.1.18), encoded by NEU3.
- GM2 + H2O → GM3 + N-acetylgalactosamine in the extracellular. Hexosaminidase A, Plasma Membrane (EC 3.2.1.52), encoded by HEXB and GM2A and HEXA.
- GM3 + H2O → LacCer pool + N-acetylneuraminate in the extracellular. Sialidase, Plasma Membrane (Neu3) (EC 3.2.1.18), encoded by NEU3.
- H2O + LacCer pool → galactose + glucosylceramide pool in the extracellular. Beta-Galactosidase, Plasma Membrane (EC 3.2.1.23), encoded by GLB1.
- glucosylceramide pool + H2O → ceramide pool + glucose in the extracellular. Beta-Glucosidase, Plasma Membrane (Gba2) (EC 3.2.1.45), encoded by GBA2.
- ceramide pool + PC-LD pool → 1,2-diacylglycerol-LD-PC pool + SM pool in the extracellular. Sphingomyelin Synthase 2 (EC 2.7.8.27), encoded by SGMS2.
- CMP-N-acetylneuraminate + GM3 → CMP + GD3 + H+ in the extracellular. Alpha-N-Acetylneuraminate Alpha-2, 8-Sialyltransferase (EC 2.4.3.-), encoded by ST8SIA4.
- GD3 + H2O → GM3 + N-acetylneuraminate in the extracellular. Sialidase, Plasma Membrane (Neu3) (EC 3.2.1.18), encoded by NEU3.
- GD1a + H2O → N-acetylneuraminate + Ganglioside Gm1 in the nucleus. Sialidase, Nucleus (Neu3 Or Neu1) (EC 3.2.1.18), encoded by NEU3 or NEU1.
- ATP + sphingosine → ADP + H+ + sphingosine-1-phosphate in the nucleus. Sphingosine Kinase 2 (EC 2.7.1.91), encoded by SPHK2.
- ATP + sphinganine → ADP + H+ + sphinganine-1-phosphate in the nucleus. Sphingosine Kinase 2 (EC 2.7.1.91), encoded by SPHK2.
- ceramide pool + CoA + H+ → sphingosine + acyl-CoA pool in the Golgi apparatus. acyl-CoA:sphingosine N-acyltransferase (EC 3.5.1.23), encoded by ASAH1 or ACER1 or ACER2 or ASAH2. PMID 16940153.
- ceramide pool + PC-LD pool → 1,2-diacylglycerol-LD-PC pool + SM pool in the Golgi apparatus. ceramide:phosphatidylcholine cholinephosphotransferase (EC 2.7.8.27), encoded by SGMS2 or SGMS1. PMID 17449912, 14976195, 14685263, 4339164, 4817756.
- H2O + SM pool → ceramide pool + H+ + phosphocholine in the Golgi apparatus. Sphingomyelin cholinephosphohydrolase (EC 3.1.4.12), encoded by SMPD3.
- ceramide pool + PC-LD pool → 1,2-diacylglycerol-LD-PC pool + SM pool in the nucleus. Sphingomyelin Synthase, no gene assigned.
- H2O + SM pool → ceramide pool + H+ + phosphocholine in the nucleus. Neutral Sphingomyelinase (EC 3.1.4.12), encoded by SMPD3.